Cellular response to anaerobic conditions in Saccharomyces cerevisiae S288C
Subsystem of The Consensus Genome-Scale Metabolic Model of Yeast (laksherthanlife/model-frederick), a genome-scale metabolic model of Saccharomyces cerevisiae S288C. It holds 3 reactions and 2 genes.

reaction | equation | compartment | EC | gene rule | PMID
r_0455: soluble fumarate reductase | FADH2 + fumarate <-> FAD + H+ + succinate | cytoplasm | 1.3.1.6 | FRD1 | 22672422
r_1000: fumarate reductase (FMN) | FMNH2 + fumarate <-> FMN + H+ + succinate | cytoplasm | 1.3.1.6 | FRD1 | 22672422, 12393208
r_4264: succinate:NAD+ oxidoreductase | fumarate + H+ + NADH -> NAD + succinate | mitochondrion | 1.3.1.6 | OSM1 | -